Phosphatidylcholine Biosynthesis PC(20:3(5Z,8Z,11Z)/22:4(7Z,10Z,13Z,16Z)) (SMP0070320, PW071336)

Organism: Mus musculus
Category: Metabolic
Propagated by homology from PW015544

Description:
Phosphatidylcholines (PC) are a class of phospholipids that incorporate a phosphocholine headgroup into a diacylglycerol backbone. They are the most abundant phospholipid in eukaryotic cell membranes and has both structural and signalling roles. In eukaryotes, there exist two phosphatidylcholine biosynthesis pathways: the Kennedy pathway and the methylation pathway. The Kennedy pathway begins with the direct phosphorylation of free choline into phosphocholine followed by conversion into CDP-choline and subsequently phosphatidylcholine. It is the major synthesis route in animals. The methylation pathway involves the 3 successive methylations of phosphatidylethanolamine to form phosphatidylcholine. The first reaction of the Kennedy pathway involves the cytosol-localized enzyme choline/ethanolamine kinase catalyzing the conversion of choline into phosphocholine. Second, choline-phosphate cytidylyltransferase, localized to the endoplasmic reticulum membrane, catalyzes the conversion of phosphocholine to CDP-choline. Last, choline/ethanolaminephosphotransferase catalyzes phosphatidylcholine biosynthesis from CDP-choline. It requires either magnesium or manganese ions as cofactors. A parallel Kennedy pathway forms phosphatidylethanolamine from ethanolamine - the only difference being a different enzyme, ethanolamine-phosphate cytidylyltransferase, catalyzing the second step. Phosphatidylethanolamine is also synthesized from phosphatidylserine in the mitochondrial membrane by phosphatidylserine decarboxylase. Phosphatidylethanolamine funnels into the methylation pathway in which phosphatidylethanolamine N-methyltransferase (PEMT) then catalyzes three sequential N-methylation steps to convert phosphatidylethanolamine to phosphatidylcholine. PEMT uses S-adenosyl-L-methionine as a methyl donor.

Proteins:
Choline-phosphate cytidylyltransferase A (Pcyt1a, P49586); Ethanolamine-phosphate cytidylyltransferase (Pcyt2, Q922E4); Choline kinase alpha (Chka, O54804); Choline/ethanolaminephosphotransferase 1 (Cept1, Q8BGS7); Phosphatidylethanolamine N-methyltransferase (Pemt, Q61907); Phosphatidylserine decarboxylase proenzyme, mitochondrial (Pisd, Q8BSF4)

Metabolites:
Adenosine diphosphate; Adenosine triphosphate; CDP-Choline; CDP-Ethanolamine; Carbon dioxide; Choline; Cytidine monophosphate; Cytidine triphosphate; DG(20:3(5Z,8Z,11Z)/22:4(7Z,10Z,13Z,16Z)/0:0); Ethanolamine; Hydrogen Ion; O-Phosphoethanolamine; PC(20:3(5Z,8Z,11Z)/22:4(7Z,10Z,13Z,16Z)); PE(20:3(5Z,8Z,11Z)/22:4(7Z,10Z,13Z,16Z)); PE-NMe(20:3(5Z,8Z,11Z)/22:4(7Z,10Z,13Z,16Z)); PE-NMe2(20:3(5Z,8Z,11Z)/22:4(7Z,10Z,13Z,16Z)); PS(20:3(5Z,8Z,11Z)/22:4(7Z,10Z,13Z,16Z)); Phosphorylcholine; Pyrophosphate; S-Adenosylhomocysteine; S-Adenosylmethionine

Reactions and transport:
1. Ethanolamine + Adenosine triphosphate => Adenosine diphosphate + Hydrogen Ion + O-Phosphoethanolamine; enzyme: Choline kinase alpha (Chka); EC 2.7.1.82
2. Cytidine triphosphate + O-Phosphoethanolamine => CDP-Ethanolamine + Pyrophosphate; enzyme: Ethanolamine-phosphate cytidylyltransferase (Pcyt2); EC 2.7.7.14
3. CDP-Ethanolamine + DG(20:3(5Z,8Z,11Z)/22:4(7Z,10Z,13Z,16Z)/0:0) => Cytidine monophosphate + PE(20:3(5Z,8Z,11Z)/22:4(7Z,10Z,13Z,16Z)); enzyme: Choline/ethanolaminephosphotransferase 1 (Cept1)
4. Transport: PE(20:3(5Z,8Z,11Z)/22:4(7Z,10Z,13Z,16Z)) [Mitochondrial Inner Membrane] => PE(20:3(5Z,8Z,11Z)/22:4(7Z,10Z,13Z,16Z)) [Mitochondrial membrane]
5. Transport: PE(20:3(5Z,8Z,11Z)/22:4(7Z,10Z,13Z,16Z)) [Endoplasmic Reticulum Membrane] => PE(20:3(5Z,8Z,11Z)/22:4(7Z,10Z,13Z,16Z)) [Mitochondrial membrane]
6. PE(20:3(5Z,8Z,11Z)/22:4(7Z,10Z,13Z,16Z)) + S-Adenosylmethionine => S-Adenosylhomocysteine + PE-NMe(20:3(5Z,8Z,11Z)/22:4(7Z,10Z,13Z,16Z)); enzyme: Phosphatidylethanolamine N-methyltransferase (Pemt)
7. PE-NMe(20:3(5Z,8Z,11Z)/22:4(7Z,10Z,13Z,16Z)) + S-Adenosylmethionine => S-Adenosylhomocysteine + PE-NMe2(20:3(5Z,8Z,11Z)/22:4(7Z,10Z,13Z,16Z)); enzyme: Phosphatidylethanolamine N-methyltransferase (Pemt); EC 2.1.1.71
8. S-Adenosylmethionine + PE-NMe2(20:3(5Z,8Z,11Z)/22:4(7Z,10Z,13Z,16Z)) => PC(20:3(5Z,8Z,11Z)/22:4(7Z,10Z,13Z,16Z)) + S-Adenosylhomocysteine; enzyme: Phosphatidylethanolamine N-methyltransferase (Pemt); EC 2.1.1.71
9. Transport: PC(20:3(5Z,8Z,11Z)/22:4(7Z,10Z,13Z,16Z)) [Endoplasmic Reticulum Membrane] => PC(20:3(5Z,8Z,11Z)/22:4(7Z,10Z,13Z,16Z)) [Mitochondrial membrane]
10. Choline + Adenosine triphosphate => Adenosine diphosphate + Phosphorylcholine; enzyme: Choline kinase alpha (Chka)
11. Cytidine triphosphate + Phosphorylcholine => CDP-Choline + Pyrophosphate; enzyme: Choline-phosphate cytidylyltransferase A (Pcyt1a); EC 2.7.7.15
12. DG(20:3(5Z,8Z,11Z)/22:4(7Z,10Z,13Z,16Z)/0:0) + CDP-Choline => Cytidine monophosphate + PC(20:3(5Z,8Z,11Z)/22:4(7Z,10Z,13Z,16Z)) + Hydrogen Ion; enzyme: Choline/ethanolaminephosphotransferase 1 (Cept1)
13. PS(20:3(5Z,8Z,11Z)/22:4(7Z,10Z,13Z,16Z)) => PE(20:3(5Z,8Z,11Z)/22:4(7Z,10Z,13Z,16Z)) + Carbon dioxide; enzyme: Phosphatidylserine decarboxylase proenzyme, mitochondrial (Pisd)